Pathway: Acarbose and validamycin biosynthesis - Leptolyngbya sp. 15MV
KEGG pathway lepv00525
Organism: Leptolyngbya sp. 15MV (Prokaryotes > Bacteria > Cyanobacteriota > Leptolyngbya)
Projected from a reference pathway through KEGG orthologs, so not all of it need apply to this organism.
Only part of this genome's gene assignments is listed here.
Class: Metabolism > Biosynthesis of other secondary metabolites

## Reactions
- dTDP-glucose => dTDP-4-oxo-6-deoxy-D-glucose. dTDP-glucose <=> dTDP-4-oxo-6-deoxy-D-glucose + H2O (R06513, EC 4.2.1.46). Catalysed by dTDP-glucose 4,6-dehydratase: rfbB (J4558_13020).
